One subsystem of lane122s000603_bin.2.s (franciscozorrilla/soil_auxo), a genome-scale metabolic model of an organism or community that the file does not name: 9 reactions and 3 genes.
The model file names no subsystems; reactions are grouped by the subsystem or pathway that their identifiers have in BiGG, VMH, KEGG or MetaCyc, so a group may be only a fragment of its pathway.

reaction | equation | compartment | EC | gene rule | PMID
2-Acetolactate methylmutase | (S)-2-Acetolactate -> 2-Oxo-3-hydroxyisovalerate | cytosol | - | - | -
(R)-2,3-Dihydroxy-3-methylbutanoate:NADP+ oxidoreductase | (R)-2,3-Dihydroxy-3-methylbutanoate + NADP+ <-> 2-Oxo-3-hydroxyisovalerate + H+ + NADPH | cytosol | - | - | -
Aminopeptidase | Ala L asp L + H2O <-> L-Alanine + L-Aspartate | cytosol | - | - | -
L-alanine dehydrogenase | L-Alanine + H2O + NAD+ -> H+ + NADH + Ammonium + Pyruvate | cytosol | 1.4.1.1 | NODE_248_length_5036_cov_2_201452_3 | -
3-dehydroquinate synthase | 2-Dehydro-3-deoxy-D-arabino-heptonate 7-phosphate -> 3-Dehydroquinate + Phosphate | cytosol | - | - | -
LL-diaminopimelate aminotransferase | LL-2,6-Diaminoheptanedioate + 2-Oxoglutarate -> L-Glutamate + H2O + H+ + 2,3,4,5-Tetrahydrodipicolinate | cytosol | 2.6.1.83 | NODE_270_length_4572_cov_2_325918_5 | -
Phosphoribosyl-ATP pyrophosphatase | H2O + 1-(5-Phosphoribosyl)-ATP -> Diphosphate + 1-(5-Phosphoribosyl)-AMP + H+ | cytosol | - | - | -
Proline oxidase (L-proline, NADP) | NADP+ + L-Proline -> 1-Pyrroline-5-carboxylate + 2 H+ + NADPH | cytosol | 1.5.1.2 | NODE_239_length_5184_cov_2_277266_3 | -
PUTA3 | L-Glutamate 5-semialdehyde + H2O + NAD+ -> L-Glutamate + 2 H+ + NADH | cytosol | 1.2.1.88, 1.5.1.12 | NODE_239_length_5184_cov_2_277266_3 | -

Subsystem: Amino Acid Metabolism